NL_bin_18_pep (JianfengLiu1/Biohydrogen_GEMs_iMeta): Reactions with no subsystem
Organism: an organism or community that the file does not name
11 reactions and 7 genes.

1. Anthranilate synthase (NH3) (ANSN)
   Chorismate + Ammonia -> Anthranilate + H2O + Pyruvate  (cytosol)
   Genes: NL_bin_18_GM000712

2. CTP synthase (NH3) (CTPS1_2)
   ATP + Ammonia + UTP -> ADP + CTP + H+ + Phosphate  (cytosol)
   Genes: NL_bin_18_GM001246

3. Biomass reaction (Growth)
   0.000223 10-Formyltetrahydrofolate + 0.513689 L-Alanine + 0.000223 S-Adenosyl-L-methionine + 0.295792 L-Arginine + 0.241055 L-Asparagine + 0.241055 L-Aspartate + 54.1248 ATP + 0.005205 Calcium + 0.005205 Chloride + 0.000576 CoA + 0.0001 Co2+ + 0.133508 CTP + 0.000709 Copper + 0.09158 L-Cysteine + 0.026166 DATP + 0.027017 DCTP + 0.027017 DGTP + 0.026166 DTTP + 0.000223 FAD + 0.006715 Fe2+ + 0.007808 Iron (Fe3+) + 0.26316 L-Glutamine + 0.26316 L-Glutamate + 0.612638 Glycine + 0.215096 GTP + 48.6015 H2O + 0.094738 L-Histidine + 0.290529 L-Isoleucine + 0.195193 Potassium + 0.450531 L-Leucine + 0.343161 L-Lysine + 0.153686 L-Methionine + 0.008675 Magnesium + 0.000223 5,10-Methylenetetrahydrofolate + 0.000691 Manganese + 0.0001 Menaquinol 8 + 0.001831 NAD+ + 0.000447 NADP+ + 0.185265 L-Phenylalanine + 0.221055 L-Proline + 0.000223 Pyridoxal 5'-phosphate + 0.000223 Riboflavin C17H20N4O6 + 0.215792 L-Serine + 0.004338 Sulfate + 0.000223 5,6,7,8-Tetrahydrofolate + 0.000223 Thiamine diphosphate + 0.253687 L-Threonine + 0.056843 L-Tryptophan + 0.137896 L-Tyrosine + 0.1 Undecaprenyl-diphospho-N-acetylmuramoyl-(N-acetylglucosamine)-L-ala-D-glu-meso-2,6-diaminopimeloyl-D-ala-D-ala + 0.144104 UTP + 0.423162 L-Valine + 0.000341 Zinc -> 53.95 ADP + 53.95 H+ + 53.9457 Phosphate + 0.773903 Diphosphate  (cytosol)

4. 1 4 dihydroxy 2 naphthoate octaprenyltransferase (DHNAOT_1)
   1,4-Dihydroxy-2-naphthoate + NAD+ + All-trans-Octaprenyl diphosphate -> 2-Demethylmenaquinone 8 + CO2 + NADH + Diphosphate  (cytosol)

5. Glutamine synthetase (GLNS_1)
   ATP + L-Glutamate + Ammonia -> ADP + L-Glutamine + Phosphate  (cytosol)
   Genes: NL_bin_18_GM000755

6. Glutamate dehydrogenase (NADP) (GLUDy_1)
   L-Glutamate + H2O + NADP+ <-> 2-Oxoglutarate + 2 H+ + NADPH + Ammonia  (cytosol)
   Genes: NL_bin_18_GM001112

7. Ferredoxin-Nitrite Reductase (NOR_syn_1)
   6 Reduced ferredoxin + 7 H+ + Nitrite -> 6 Oxidized ferredoxin + 2 H2O + Ammonia  (cytosol)

8. NADH oxidase (NOX), EC 1.6.3.1, 1.6.3.3
   H+ + NADH + O2 -> Hydrogen peroxide + NAD+  (cytosol)
   Genes: NL_bin_18_GM001483 or (NL_bin_18_GM000737 and NL_bin_18_GM000738)
   Rhea 11264, 11265; KEGG R07171; MetaNetX MNXR102010

9. Aromatic amino acid aminotransferase phenylalanine (araphe2)
   (S)-3-Methyl-2-oxopentanoate + L-Phenylalanine <-> L-Isoleucine + Phenylpyruvate  (cytosol)

10. NADH
   NADH <-> NAD+  (cytosol)

11. NADPH
   NADPH <-> NADP+  (cytosol)